beta-Alanine metabolism in Streptococcus pyogenes serotype M1 (strain ATCC BAA-947 / MGAS5005)
Subsystem of Path2Models BMID000000140882, a genome-scale metabolic model of Streptococcus pyogenes serotype M1 (strain ATCC BAA-947 / MGAS5005). It holds 1 reaction and 1 gene.
The model assigns no subsystems; reactions are grouped by the KEGG pathway of their KEGG reaction, so a group may be only a fragment of its pathway. Arrows are two-way because the pipeline did not curate directions.

1. (R)-Pantoate:beta-alanine ligase (AMP-forming), EC 6.3.2.1
   H(+) + diphosphate(3-) + AMP + (R)-pantothenate <=> beta-alanine zwitterion + ATP + (R)-pantoate  (intracellular)
   Genes: MetaCyc_GHFC_674_MONOMER